Nucleotides and nucleic acids in Streptomyces venezuelae
Subsystem of Streptomyces venezuelae (jmcamza/biotech-strains-gems), a genome-scale metabolic model of Streptomyces venezuelae. It holds 5 reactions and 2 genes.
The model file names no subsystems; reactions are grouped by the subsystem or pathway that their identifiers have in BiGG, VMH, KEGG or MetaCyc, so a group may be only a fragment of its pathway.

1. 3  nucleotidase  3  AMP (3NUCLE1), EC 3.1.3.6
   H2O + 3'-AMP -> Adenosine + Phosphate  (cytosol)
   Genes: WP_055644122.1

2. 3  nucleotidase  3  UMP (3NUCLE2), EC 3.1.3.6
   H2O + 3'-UMP -> Phosphate + Uridine  (cytosol)
   Genes: WP_055644122.1

3. 3  nucleotidase  3  cMP (3NUCLE3), EC 3.1.3.6
   H2O + 3'-cmp -> Cytidine + Phosphate  (cytosol)
   Genes: WP_055644122.1

4. 3  nucleotidase  guanosine 3  phosphate (3NUCLE4), EC 3.1.3.6
   H2O + 3'-GMP -> Guanosine + Phosphate  (cytosol)
   Genes: WP_055644122.1

5. Deoxycytidine kinase (ADADir), EC 2.7.1.145, 2.7.1.213, 2.7.1.74
   ATP + Deoxycytidine -> ADP + DCMP + H+  (cytosol)
   Genes: WP_055639695.1